2-Oxocarboxylic acid metabolism in an organism or community that the file does not name
Subsystem of matlab_r5 (LabFisUFV/lista-GEM), a genome-scale metabolic model of an organism or community that the file does not name. It holds 54 reactions and 32 genes.
The model file names no subsystems; reactions are grouped by the subsystem or pathway that their identifiers have in BiGG, VMH, KEGG or MetaCyc, so a group may be only a fragment of its pathway.

- H2O + oxaloacetate + propionyl-CoA -> 2-methylcitrate + CoA + H+ in the mitochondrion. 2-methylcitrate synthase (EC 2.3.3.1), encoded by ODQ74140.1 or ODQ76391.1. Included by getModelFromHomology
- (2S)-2-isopropyl-3-oxosuccinate + H+ -> 4-methyl-2-oxopentanoate + CO2 in the mitochondrion. 2-oxo-4-methyl-3-carboxypentanoate decarboxylation (EC 2.6.1.42), encoded by ODQ72828.1 or ODQ75243.1. Included by getModelFromHomology
- 2-oxoglutarate + L-leucine <-> 4-methyl-2-oxopentanoate + L-glutamate in the mitochondrion. leucine transaminase (EC 2.6.1.42), encoded by ODQ72828.1 or ODQ75243.1. Included by getModelFromHomology
- 2-acetamido-5-oxopentanoate + L-glutamate -> 2-oxoglutarate + N(2)-acetyl-L-ornithine in the mitochondrion. acteylornithine transaminase (EC 2.6.1.11), encoded by ODQ75857.1. Included by getModelFromHomology
- 2-oxoglutarate + L-isoleucine <-> (S)-3-methyl-2-oxopentanoate + L-glutamate in the mitochondrion. isoleucine transaminase (EC 2.6.1.42), encoded by ODQ72828.1 or ODQ75243.1. Included by getModelFromHomology
- L-glutamate + oxaloacetate -> 2-oxoglutarate + L-aspartate in the mitochondrion. aspartate transaminase (EC 2.6.1.1), encoded by ODQ71164.1 or ODQ72051.1. Included by getModelFromHomology
- 2-oxoglutarate + L-alanine <-> L-glutamate + pyruvate in the mitochondrion. L-alanine transaminase (EC 2.6.1.2), encoded by ODQ72596.1. Included by getModelFromHomology
- acetyl-CoA + L-glutamate -> CoA + H+ + N-acetyl-L-glutamate in the mitochondrion. N-acteylglutamate synthase (EC 2.3.1.1, 2.3.1.35), encoded by ODQ73102.1. Included by getModelFromHomology
- ATP + N-acetyl-L-glutamate -> ADP + N-acetyl-L-gamma-glutamyl phosphate in the mitochondrion. acetylglutamate kinase (EC 1.2.1.38, 2.7.2.8), encoded by ODQ69693.1. Included by getModelFromHomology
- H+ + N-acetyl-L-gamma-glutamyl phosphate + NADPH -> 2-acetamido-5-oxopentanoate + NADP(+) + phosphate in the mitochondrion. N-acetyl-g-glutamyl-phosphate reductase (EC 1.2.1.38, 2.7.2.8), encoded by ODQ69693.1. Included by getModelFromHomology
- isocitrate + NADP(+) -> 2-oxoglutarate + CO2 + NADPH in the mitochondrion. isocitrate dehydrogenase (EC 1.1.1.42), encoded by ODQ71238.1. Included by getModelFromHomology
- 2-oxoglutarate + erythro-4-hydroxy-L-glutamic acid -> 4-hydroxy-2-oxoglutarate + L-glutamate in the mitochondrion. L-erythro-4-hydroxyglutamate:2-oxoglutarate aminotransferase (EC 2.6.1.1), encoded by ODQ71164.1 or ODQ72051.1. Included by getModelFromHomology
- L-glutamate + N(2)-acetyl-L-ornithine -> N-acetyl-L-glutamate + ornithine in the mitochondrion. ornithine transacetylase (EC 2.3.1.1, 2.3.1.35), encoded by ODQ73102.1. Included by getModelFromHomology
- 2-oxoglutarate + L-valine <-> 3-methyl-2-oxobutanoate + L-glutamate in the mitochondrion. valine transaminase, mitochondiral (EC 2.6.1.42), encoded by ODQ72828.1 or ODQ75243.1. Included by getModelFromHomology
- 3-methyl-2-oxobutanoate + acetyl-CoA + H2O -> 2-isopropylmalate + CoA + H+ in the mitochondrion. 2-isopropylmalate synthase (EC 2.3.3.13), encoded by ODQ71171.1. Included by getModelFromHomology
- 2-oxoglutarate + acetyl-CoA + H2O -> CoA + H+ + homocitrate in the mitochondrion. homocitrate synthase (EC 2.3.3.14), encoded by ODQ74531.1. Included by getModelFromHomology
- homocitrate <-> but-1-ene-1,2,4-tricarboxylic acid + H2O in the mitochondrion. 2-methylcitrate dehydratase (EC 4.2.1.36), encoded by ODQ72629.1. Included by getModelFromHomology
- but-1-ene-1,2,4-tricarboxylic acid + H2O <-> homoisocitrate in the mitochondrion. homoacontinate hydratase (EC 4.2.1.36), encoded by ODQ71902.1 or ODQ72528.1 or ODQ72629.1 or ODQ71902.1 or ODQ72528.1. Included by getModelFromHomology
- homoisocitrate + NAD -> 2-oxoadipic acid + CO2 + H+ + NADH in the mitochondrion. homoisocitrate dehydrogenase (EC 1.1.1.87), encoded by ODQ68909.1 or ODQ71761.1 or ODQ71778.1. Included by getModelFromHomology
- 2-oxobutanoate + H+ + pyruvate -> (S)-2-acetyl-2-hydroxybutanoate + CO2 in the mitochondrion. 2-aceto-2-hydroxybutanoate synthase (EC 2.2.1.6), encoded by (ODQ72120.1 and ODQ76162.1) or ODQ76162.1. Included by getModelFromHomology
- (S)-2-acetyl-2-hydroxybutanoate + H+ + NADPH -> (2R,3R)-2,3-dihydroxy-3-methylpentanoate + NADP(+) in the mitochondrion. ketol-acid reductoisomerase (2-aceto-2-hydroxybutanoate) (EC 1.1.1.86), encoded by ODQ74361.1. Included by getModelFromHomology
- (2R,3R)-2,3-dihydroxy-3-methylpentanoate -> (S)-3-methyl-2-oxopentanoate + H2O in the mitochondrion. dihydroxy-acid dehydratase (2,3-dihydroxy-3-methylpentanoate) (EC 4.2.1.9), encoded by ODQ69780.1 or ODQ69780.1. Included by getModelFromHomology
- H+ + 2 pyruvate -> 2-acetyllactic acid + CO2 in the mitochondrion. acetolactate synthase (EC 2.2.1.6), encoded by (ODQ72120.1 and ODQ76162.1) or ODQ76162.1. Included by getModelFromHomology
- 2-acetyllactic acid + H+ + NADPH -> (R)-2,3-dihydroxy-3-methylbutanoate + NADP(+) in the mitochondrion. acetohydroxy acid isomeroreductase (EC 1.1.1.86), encoded by ODQ74361.1. Included by getModelFromHomology
- (R)-2,3-dihydroxy-3-methylbutanoate -> 3-methyl-2-oxobutanoate + H2O in the mitochondrion. dihydroxy-acid dehydratase (2,3-dihydroxy-3-methylbutanoate) (EC 4.2.1.9), encoded by ODQ69780.1 or ODQ69780.1. Included by getModelFromHomology
- (2R,3S)-3-isopropylmalate <-> 2-isopropylmaleic acid + H2O in the cytoplasm. 3-isopropylmalate dehydratase (EC 4.2.1.33), encoded by ODQ71108.1. Included by getModelFromHomology
- 2-isopropylmaleic acid + H2O <-> 2-isopropylmalate in the cytoplasm. 2-isopropylmalate hydratase (EC 4.2.1.33), encoded by ODQ71108.1. Included by getModelFromHomology
- (2R,3S)-3-isopropylmalate + NAD -> (2S)-2-isopropyl-3-oxosuccinate + H+ + NADH in the cytoplasm. 3-isopropylmalate dehydrogenase (EC 1.1.1.85), encoded by ODQ68909.1 or ODQ74100.1. Included by getModelFromHomology
- (2S)-2-isopropyl-3-oxosuccinate + H+ -> 4-methyl-2-oxopentanoate + CO2 in the cytoplasm. 2-oxo-4-methyl-3-carboxypentanoate decarboxylation (EC 2.6.1.42), encoded by ODQ72828.1 or ODQ75243.1. Included by getModelFromHomology
- 2-oxoglutarate + L-leucine <-> 4-methyl-2-oxopentanoate + L-glutamate in the cytoplasm. leucine transaminase (EC 2.6.1.42), encoded by ODQ72828.1 or ODQ75243.1. Included by getModelFromHomology
- 2-oxoadipic acid + L-glutamate <-> 2-oxoglutarate + L-2-aminoadipate in the cytoplasm. 2-aminoadipate transaminase (EC 2.6.1.39, 2.6.1.57, 2.6.1.7), encoded by ODQ72953.1. Included by getModelFromHomology
- 2-oxoglutarate + L-aspartate <-> L-glutamate + oxaloacetate in the cytoplasm. aspartate transaminase (EC 2.6.1.1), encoded by ODQ71164.1 or ODQ72051.1. Included by getModelFromHomology
- 2-oxoglutarate + L-isoleucine <-> (S)-3-methyl-2-oxopentanoate + L-glutamate in the cytoplasm. isoleucine transaminase (EC 2.6.1.42), encoded by ODQ72828.1 or ODQ75243.1. Included by getModelFromHomology
- 2-oxoglutarate + L-phenylalanine <-> keto-phenylpyruvate + L-glutamate in the cytoplasm. phenylalanine transaminase (EC 2.6.1.39, 2.6.1.57), encoded by ODQ70471.1 or ODQ70511.1. Included by getModelFromHomology
- 3-(4-hydroxyphenyl)pyruvate + L-glutamate <-> 2-oxoglutarate + L-tyrosine in the cytoplasm. tyrosine transaminase (EC 2.6.1.39, 2.6.1.57), encoded by ODQ70471.1 or ODQ70511.1. Included by getModelFromHomology
- 2-oxoglutarate + erythro-4-hydroxy-L-glutamic acid -> 4-hydroxy-2-oxoglutarate + L-glutamate in the cytoplasm. L-erythro-4-hydroxyglutamate:2-oxoglutarate aminotransferase (EC 2.6.1.1), encoded by ODQ71164.1 or ODQ72051.1. Included by getModelFromHomology
- 2-oxoglutarate + L-valine <-> 3-methyl-2-oxobutanoate + L-glutamate in the cytoplasm. valine transaminase (EC 2.6.1.42), encoded by ODQ72828.1 or ODQ75243.1. Included by getModelFromHomology
- 3-methyl-2-oxobutanoate + acetyl-CoA + H2O -> 2-isopropylmalate + CoA + H+ in the cytoplasm. 2-isopropylmalate synthase (EC 2.3.3.13), encoded by ODQ71171.1. Included by getModelFromHomology
- 2-oxoglutarate + L-tryptophan -> indole-3-pyruvate + L-glutamate in the cytoplasm. tryptophan transaminase (EC 2.6.1.39, 2.6.1.57), encoded by ODQ70471.1 or ODQ70511.1. Included by getModelFromHomology
- ATP + L-aspartate -> 4-phospho-L-aspartate + ADP in the cytoplasm. aspartate kinase (EC 2.7.2.4), encoded by ODQ76338.1. Included by getModelFromHomology
- 4-phospho-L-aspartate + H+ + NADPH -> L-aspartate 4-semialdehyde + NADP(+) + phosphate in the cytoplasm. aspartate-semialdehyde dehydrogenase (EC 1.2.1.11), encoded by ODQ72485.1. Included by getModelFromHomology
- isocitrate + NADP(+) -> 2-oxoglutarate + CO2 + NADPH in the cytoplasm. isocitrate dehydrogenase (NADP) (EC 1.1.1.42), encoded by ODQ71238.1. Included by getModelFromHomology
- acetyl-CoA + H2O + oxaloacetate -> citrate + CoA + H+ in the mitochondrion. citrate synthase (EC 2.3.3.1), encoded by ODQ74140.1 or ODQ76391.1. Included by getModelFromHomology
- citrate <-> cis-aconitate + H2O in the mitochondrion. citrate to cis-aconitate(3-) (EC 4.2.1.3), encoded by ODQ71902.1 or ODQ72528.1 or ODQ71902.1 or ODQ72528.1. Included by getModelFromHomology
- cis-aconitate + H2O <-> isocitrate in the mitochondrion. cis-aconitate(3-) to isocitrate (EC 4.2.1.3), encoded by ODQ71902.1 or ODQ72528.1 or ODQ71902.1 or ODQ72528.1. Included by getModelFromHomology
- isocitrate + NAD -> 2-oxoglutarate + CO2 + NADH in the mitochondrion. isocitrate dehydrogenase (NAD+) (EC 1.1.1.41), encoded by ODQ68909.1 or ODQ71761.1 or ODQ73490.1 or ODQ68909.1 or ODQ71761.1 or ODQ73490.1. Included by getModelFromHomology
- citrate <-> cis-aconitate + H2O in the cytoplasm. citrate to cis-aconitate(3-), cytoplasmic (EC 4.2.1.3), encoded by ODQ71902.1 or ODQ72528.1 or ODQ71902.1 or ODQ72528.1. Included by getModelFromHomology
- cis-aconitate + H2O <-> isocitrate in the cytoplasm. cis-aconitate(3-) to isocitrate (EC 4.2.1.3), encoded by ODQ71902.1 or ODQ72528.1 or ODQ71902.1 or ODQ72528.1. Included by getModelFromHomology
- 2-oxoglutarate + acetyl-CoA + H2O -> CoA + H+ + homocitrate in the nucleus. homocitrate synthase (EC 2.3.3.14), encoded by ODQ74531.1. Included by getModelFromHomology
- isocitrate + NADP(+) -> 2-oxoglutarate + CO2 + NADPH in the peroxisome. isocitrate dehydrogenase (NADP+), peroxisomal (EC 1.1.1.42), encoded by ODQ71238.1. Included by getModelFromHomology
- 2-oxoglutarate + L-aspartate <-> L-glutamate + oxaloacetate in the peroxisome. aspartate transaminase (EC 2.6.1.1), encoded by ODQ71164.1 or ODQ72051.1. Included by getModelFromHomology
- 3-(4-hydroxyphenyl)pyruvate + L-glutamate -> 2-oxoglutarate + L-tyrosine in the peroxisome. tyrosine transaminase (EC 2.6.1.1), encoded by ODQ71164.1 or ODQ72051.1. Included by getModelFromHomology
- 2-oxoglutarate + erythro-4-hydroxy-L-glutamic acid -> 4-hydroxy-2-oxoglutarate + L-glutamate in the peroxisome. L-erythro-4-hydroxyglutamate:2-oxoglutarate aminotransferase (EC 2.6.1.1), encoded by ODQ71164.1 or ODQ72051.1. Included by getModelFromHomology
- acetyl-CoA + H2O + oxaloacetate -> citrate + CoA + H+ in the peroxisome. citrate synthase, peroxisomal (EC 2.3.3.16), encoded by ODQ75459.1. Included by getModelFromHomology

Genes: ODQ72120.1, ODQ76162.1, ODQ72953.1, ODQ71108.1, ODQ71171.1, ODQ72629.1, ODQ74140.1, ODQ76391.1, ODQ72828.1, ODQ75243.1, ODQ68909.1, ODQ74100.1, ODQ74361.1, ODQ69693.1, ODQ75857.1, ODQ76338.1, ODQ71164.1, ODQ72051.1, ODQ72485.1, ODQ71902.1, ODQ72528.1, ODQ75459.1, ODQ69780.1, ODQ74531.1, ODQ71761.1, ODQ71778.1, ODQ73490.1, ODQ71238.1, ODQ72596.1, ODQ73102.1, ODQ70471.1, ODQ70511.1